One subsystem of C_difficile_630 (cumbof/muODE), a genome-scale metabolic model of an organism or community that the file does not name: 41 reactions and 3 genes.

- CoA + 3-Oxoadipyl-CoA => Acetyl-CoA + Succinyl-CoA in the cytosol. Succinyl-CoA:acetyl-CoA C-acyltransferase (EC 2.3.1.16, 2.3.1.9), encoded by NC_009089_1_1085 or NC_009089_1_2769. KEGG R00829; MetaNetX MNXR94967.
- Acetyl-CoA + Propionyl-CoA <=> CoA + 2-Methylacetoacetyl-CoA in the cytosol. acetyl-CoA:propanoyl-CoA 2-C-acetyltransferase (EC 2.3.1.16, 2.3.1.9), encoded by NC_009089_1_1085 or NC_009089_1_2769. KEGG R00927; MetaNetX MNXR95195.
- Acetyl-CoA + Butyryl-CoA <=> CoA + 3-Oxohexanoyl-CoA in the cytosol. butanoyl-CoA:acetyl-CoA C-butanoyltransferase (EC 2.3.1.16, 2.3.1.9), encoded by NC_009089_1_1085 or NC_009089_1_2769. KEGG R01177; MetaNetX MNXR95196.
- NAD + (S)-Hydroxyhexanoyl-CoA <=> H+ + NADH + 3-Oxohexanoyl-CoA in the cytosol. (S)-Hydroxyhexanoyl-CoA:NAD+ oxidoreductase (EC 1.1.1.35), encoded by NC_009089_1_1084. KEGG R04748; MetaNetX MNXR100543.
- Acetyl-CoA + Octanoyl-CoA <=> CoA + 3-Oxodecanoyl-CoA in the cytosol. Octanoyl-CoA:acetyl-CoA C-acyltransferase (EC 2.3.1.16, 2.3.1.9), encoded by NC_009089_1_1085 or NC_009089_1_2769. KEGG R03778; MetaNetX MNXR95198.
- NAD + (S)-Hydroxydecanoyl-CoA <=> H+ + NADH + 3-Oxodecanoyl-CoA in the cytosol. (S)-Hydroxydecanoyl-CoA:NAD+ oxidoreductase (EC 1.1.1.35), encoded by NC_009089_1_1084. KEGG R04743; MetaNetX MNXR100545.
- Acetyl-CoA + Myristoyl-CoA <=> CoA + 3-Oxopalmitoyl-CoA in the cytosol. myristoyl-CoA:acetylCoA C-myristoyltransferase (EC 2.3.1.16, 2.3.1.9), encoded by NC_009089_1_1085 or NC_009089_1_2769. KEGG R03991; MetaNetX MNXR95203.
- NAD + (S)-3-Hydroxyhexadecanoyl-CoA <=> H+ + NADH + 3-Oxopalmitoyl-CoA in the cytosol. (S)-3-Hydroxyhexadecanoyl-CoA:NAD+ oxidoreductase (EC 1.1.1.35), encoded by NC_009089_1_1084. KEGG R04737; MetaNetX MNXR100548.
- Acetyl-CoA + Decanoyl-CoA <=> CoA + 3-Oxododecanoyl-CoA in the cytosol. Decanoyl-CoA:acetyl-CoA C-acyltransferase (EC 2.3.1.16, 2.3.1.9), encoded by NC_009089_1_1085 or NC_009089_1_2769. KEGG R04742; MetaNetX MNXR95200.
- NAD + (S)-3-Hydroxydodecanoyl-CoA <=> H+ + NADH + 3-Oxododecanoyl-CoA in the cytosol. (S)-3-Hydroxydodecanoyl-CoA:NAD+ oxidoreductase (EC 1.1.1.35), encoded by NC_009089_1_1084. KEGG R04741; MetaNetX MNXR100546.
- Acetyl-CoA + Hexanoyl-CoA <=> CoA + 3-Oxooctanoyl-CoA in the cytosol. Hexanoyl-CoA:acetyl-CoA C-acyltransferase (EC 2.3.1.16, 2.3.1.9), encoded by NC_009089_1_1085 or NC_009089_1_2769. KEGG R04747; MetaNetX MNXR109092.
- NAD + (S)-Hydroxyoctanoyl-CoA <=> H+ + NADH + 3-Oxooctanoyl-CoA in the cytosol. (S)-Hydroxyoctanoyl-CoA:NAD+ oxidoreductase (EC 1.1.1.35), encoded by NC_009089_1_1084. KEGG R04745; MetaNetX MNXR100544.
- CoA + Benzoyl acetyl-CoA <=> H+ + Acetyl-CoA + Benzoyl-CoA in the cytosol. rxn03796 (EC 2.3.1.16, 2.3.1.9), encoded by NC_009089_1_1085 or NC_009089_1_2769. KEGG R05506; MetaNetX MNXR109642.
- Acetyl-CoA + Acyl-CoA <=> CoA + 3-Oxoacyl-CoA in the cytosol. Acyl-CoA:acetyl-CoA C-acyltransferase (EC 2.3.1.16, 2.3.1.9), encoded by NC_009089_1_1085 or NC_009089_1_2769. KEGG R00391; MetaNetX MNXR100928.
- NAD + (S)-3-Hydroxyacyl-CoA <=> H+ + NADH + 3-Oxoacyl-CoA in the cytosol. (3S)-3-Hydroxyacyl-CoA:NAD+ oxidoreductase (EC 1.1.1.35), encoded by NC_009089_1_1084. KEGG R01778; MetaNetX MNXR100551.
- Acetyl-CoA + Lauroyl-CoA <=> CoA + 3-Oxotetradecanoyl-CoA in the cytosol. Lauroyl-CoA:acetyl-CoA C-acyltransferase (EC 2.3.1.16, 2.3.1.9), encoded by NC_009089_1_1085 or NC_009089_1_2769. KEGG R03858; MetaNetX MNXR95201.
- H+ + NADH + 3-Oxotetradecanoyl-CoA => NAD + (S)-3-Hydroxytetradecanoyl-CoA in the cytosol. (S)-3-Hydroxytetradecanoyl-CoA:NAD+ oxidoreductase (EC 1.1.1.35), encoded by NC_009089_1_1084. KEGG R04739; MetaNetX MNXR100547.
- Acetyl-CoA + OPC6-CoA <=> CoA + 3-Oxo-OPC8-CoA in the cytosol. rxn07681 (EC 2.3.1.16, 2.3.1.9), encoded by NC_009089_1_1085 or NC_009089_1_2769. KEGG R07891; MetaNetX MNXR111474.
- NAD + 3-Hydroxy-OPC8-CoA <=> H+ + NADH + 3-Oxo-OPC8-CoA in the cytosol. rxn07680 (EC 1.1.1.35), encoded by NC_009089_1_1084. KEGG R07890; MetaNetX MNXR111473.
- Acetyl-CoA + OPC4-CoA <=> CoA + 3-Oxo-OPC6-CoA in the cytosol. rxn07685 (EC 2.3.1.16, 2.3.1.9), encoded by NC_009089_1_1085 or NC_009089_1_2769. KEGG R07895; MetaNetX MNXR111478.
- NAD + 3-Hydroxy-OPC6-CoA <=> H+ + NADH + 3-Oxo-OPC6-CoA in the cytosol. rxn07684 (EC 1.1.1.35), encoded by NC_009089_1_1084. KEGG R07894; MetaNetX MNXR111477.
- Acetyl-CoA + (+)-7-Isojasmonic acid CoA <=> CoA + 3-Oxo-OPC4-CoA in the cytosol. rxn07689 (EC 2.3.1.16, 2.3.1.9), encoded by NC_009089_1_1085 or NC_009089_1_2769. KEGG R07899; MetaNetX MNXR111482.
- NAD + 3-Hydroxy-OPC4-CoA <=> H+ + NADH + 3-Oxo-OPC4-CoA in the cytosol. rxn07688 (EC 1.1.1.35), encoded by NC_009089_1_1084. KEGG R07898; MetaNetX MNXR111481.
- Acetyl-CoA + (4Z,7Z,10Z,13Z,16Z,19Z)-Docosahexaenoyl-CoA <=> CoA + (6Z,9Z,12Z,15Z,18Z,21Z)-3-Oxotetracosahexa-6,9,12,15,18,21-enoyl-CoA in the cytosol. rxn07727 (EC 2.3.1.16, 2.3.1.9), encoded by NC_009089_1_1085 or NC_009089_1_2769. KEGG R07937; MetaNetX MNXR111520.
- Acetyl-CoA + (4Z,7Z,10Z,13Z,16Z)-Docosapentaenoyl-CoA <=> CoA + (6Z,9Z,12Z,15Z,18Z)-3-Oxotetracosapenta-6,9,12,15,18-enoyl-CoA in the cytosol. rxn07743 (EC 2.3.1.16, 2.3.1.9), encoded by NC_009089_1_1085 or NC_009089_1_2769. KEGG R07953; MetaNetX MNXR111536.
- CoA + 7-Methyl-3-oxo-6-octenoyl-CoA <=> Acetyl-CoA + 5-Methylhex-4-enoyl-CoA in the cytosol. 7-methyl-3-oxo-6-octenoyl-CoA:acetyl-CoA C-acyltransferase (EC 2.3.1.16, 2.3.1.9), encoded by NC_009089_1_1085 or NC_009089_1_2769. KEGG R08091; MetaNetX MNXR111670.
- CoA + 5-Methyl-3-oxo-4-hexenoyl-CoA <=> H+ + Acetyl-CoA + Dimethylacryloyl-CoA in the cytosol. 3-methylcrotonyl-CoA:acetyl-CoA C-acyltransferase (EC 2.3.1.16, 2.3.1.9), encoded by NC_009089_1_1085 or NC_009089_1_2769. KEGG R08095; MetaNetX MNXR111674.
- NAD + (S)-3-Hydroxybutyryl-CoA <=> H+ + NADH + Acetoacetyl-CoA in the cytosol. (S)-3-Hydroxybutanoyl-CoA:NAD+ oxidoreductase (EC 1.1.1.35), encoded by NC_009089_1_1084. KEGG R01975; MetaNetX MNXR100541.
- NAD + 3alpha,7alpha,24-Trihydroxy-5beta-cholestanoyl-CoA <=> H+ + NADH + 3alpha,7alpha-Dihydroxy-5beta-24-oxocholestanoyl-CoA in the cytosol. 3alpha,7alpha,24-trihydroxy-5beta-cholestanoyl-CoA:NAD+ oxidoreductase (EC 1.1.1.35), encoded by NC_009089_1_1084. KEGG R04810; MetaNetX MNXR109134.
- CoA + 3alpha,7alpha-Dihydroxy-5beta-24-oxocholestanoyl-CoA => Propionyl-CoA + Chenodeoxyglycocholoyl-CoA in the cytosol. acetyl-CoA C-acyltransferase, putative / 3-ketoacyl-CoA thiolase, putative (EC 2.3.1.16, 2.3.1.9), encoded by NC_009089_1_1085 or NC_009089_1_2769.
- Propionyl-CoA + Choloyl-CoA <=> CoA + 3alpha,7alpha,12alpha-Trihydroxy-5beta-24-oxocholestanoyl-CoA in the cytosol. 3alpha,7alpha,12alpha-trihydroxy-5beta-cholanoyl-CoA:propanoyl-CoA C-acyltransferase (EC 2.3.1.176), encoded by NC_009089_1_1085 or NC_009089_1_2769. KEGG R03719; MetaNetX MNXR108369.
- NAD + 3alpha,7alpha,12alpha,24-Tetrahydroxy-5beta-cholestanoyl-CoA <=> H+ + NADH + 3alpha,7alpha,12alpha-Trihydroxy-5beta-24-oxocholestanoyl-CoA in the cytosol. 3alpha,7alpha,12alpha,24-tetrahydroxy-5beta-cholestanoyl-CoA:NAD+ oxidoreductase (EC 1.1.1.35), encoded by NC_009089_1_1084. KEGG R04812; MetaNetX MNXR109136.
- NAD + (24R,25R)-3alpha,7alpha,12alpha,24-Tetrahydroxy-5beta-cholestan-26- oyl-CoA <=> H+ + NADH + 3alpha,7alpha,12alpha-Trihydroxy-5beta-24-oxocholestanoyl-CoA in the cytosol. 3alpha,7alpha,12alpha,24-tetrahydroxy-5beta-cholestanoyl-CoA:NAD+ oxidoreductase (EC 1.1.1.35), encoded by NC_009089_1_1084.
- Propionyl-CoA + 4,8,12-Trimethyltridecanoyl-CoA <=> CoA + 3-Oxopristanoyl-CoA in the cytosol. 4,8,12-Trimethyltridecanoyl-CoA:propanoyl-CoA C2-4,8,12-trimethyltridecanoyltransferase (EC 2.3.1.176), encoded by NC_009089_1_1085 or NC_009089_1_2769. KEGG R05330; MetaNetX MNXR109488.
- Propionyl-CoA + Chenodeoxycholoyl-CoA <=> CoA + 3alpha,7alpha-Dihydroxy-5beta-24-oxocholestanoyl-CoA in the cytosol. Propanoyl-CoA:acetyl-CoA C-acyltransferase (EC 2.3.1.176), encoded by NC_009089_1_1085 or NC_009089_1_2769. KEGG R04811; MetaNetX MNXR109135.
- NAD + (Hydroxymethylphenyl)succinyl-CoA <=> H+ + NADH + Benzoylsuccinyl-CoA in the cytosol. (3S)-3-Hydroxyacyl-CoA:NAD+ oxidoreductase (EC 1.1.1.35), encoded by NC_009089_1_1084. KEGG R05575; MetaNetX MNXR109693.
- H+ + NADH + 3-Oxoadipyl-CoA => NAD + (3S)-3-Hydroxyadipyl-CoA in the cytosol. (S)-3-hydroxyacyl-CoA:NAD+ oxidoreductase (EC 1.1.1.157), encoded by NC_009089_1_1084. KEGG R06941; MetaNetX MNXR100555.
- NAD + 3-Hydroxy-5-methylhex-4-enoyl-CoA <=> H+ + NADH + 5-Methyl-3-oxo-4-hexenoyl-CoA in the cytosol. 3-hydroxy-5-methylhex-4-enoyl-CoA:NAD+ oxidoreductase (EC 1.1.1.35), encoded by NC_009089_1_1084. KEGG R08094; MetaNetX MNXR111673.
- NAD + (S)-3-Hydroxyoctadecanoyl-CoA => H+ + NADH + 3-Oxostearoyl-CoA in the cytosol. 3-hydroxyacyl-CoA dehydrogenase (3-oxooctadecanoyl-CoA) (EC 1.1.1.35), encoded by NC_009089_1_1084.
- CoA + 3-Oxostearoyl-CoA => H+ + Acetyl-CoA + Palmitoyl-CoA in the cytosol. 3-ketoacyl-CoA thiolase (EC 2.3.1.16, 2.3.1.9), encoded by NC_009089_1_1085 or NC_009089_1_2769.
- NAD + (2R)-3-hydroxy-2-methylpropanoate <=> H+ + NADH + (2S)-2-methyl-3-oxopropanoate in the cytosol. 3-Hydroxy-2-methylpropanoate:NAD+ oxidoreductase (EC 1.1.1.35), encoded by NC_009089_1_1084.

Genes: NC_009089_1_1085, NC_009089_1_2769, NC_009089_1_1084

Subsystem: cholesterol degradation to androstenedione II (cholesterol dehydrogenase)